One subsystem of AGORA 1.03 Porphyromonas somerae DSM 23386, a genome-scale metabolic model of Porphyromonas somerae DSM 23386: 8 reactions and 11 genes.

- acetoacetate + ATP + CoA => Acetoacetyl-CoA + AMP + Diphosphate in the cytosol. Acetoacetyl Coenzyme A:Acetate Coa-Transferase (EC 6.2.1.16), encoded by (g.29662.CDS.803 or g.29662.CDS.910 or g.29662.CDS.319 or g.29662.CDS.998) and unknown gene.
- Succinyl-CoA <=> (R)-methylmalonyl-CoA(5-) in the cytosol. Methylmalonyl-CoA mutase, encoded by g.29662.CDS.89 or g.29662.CDS.211.
- (R)-methylmalonyl-CoA(5-) <=> (S)-methylmalonyl-CoA(5-) in the cytosol. methylmalonyl-CoA epimerase (EC 5.1.99.1), encoded by g.29662.CDS.1453.
- (S)-methylmalonyl-CoA(5-) + pyruvate <=> Oxaloacetate + Propanoyl-CoA in the cytosol. S 2 Methyl 3 oxopropanoyl CoA pyruvate carboxyltransferase, encoded by g.29662.CDS.1365.
- Malonyl-CoA + pyruvate <=> Acetyl-CoA + Oxaloacetate in the cytosol. Malonyl CoA pyruvate carboxytransferase, encoded by g.29662.CDS.1365.
- phosphate + Propanoyl-CoA => CoA + Propanoyl phosphate in the cytosol. Phosphate acetyltransferase (EC 2.3.1.222, 2.3.1.8), encoded by g.29662.CDS.1569.
- ADP + Propanoyl phosphate <=> ATP + propionate in the cytosol. Propionate kinase (EC 2.7.2.15), encoded by g.29662.CDS.1171.
- CoA + 3-oxopropanoate + NADP+ <=> H+ + Malonyl-CoA + NADPH in the cytosol. 3-Oxopropanoate:NADP+ oxidoreductase (decarboxylating, CoA-acetylating), encoded by g.29662.CDS.343.

Subsystem: Propanoate metabolism